One subsystem of filtered-Reactions.tbl (DriesClose/Validation-PaRMMoSaHN), a genome-scale metabolic model of an organism or community that the file does not name: 10 reactions and 3 genes.

1. ATP:L-homoserine O-phosphotransferase, EC 2.7.1.39
   ATP + L-Homoserine -> H+ + ADP + O-Phospho-L-homoserine  (cytosol)
   Genes: HFBJIN_07225
   KEGG R01771; MetaNetX MNXR100737

2. O-phosphorylhomoserine:selenocysteine Se-(3-amino-3-carboxypropyl)transferase, EC 2.5.1.48
   O-Phospho-L-homoserine + Selenocysteine -> Phosphate + Selenocystathionine  (cytosol)
   Genes: HFBJIN_01360 or HFBJIN_03410

3. O-Acetylhomoserine succinate-lyase (adding cysteine), EC 2.5.1.48
   Selenocysteine + O-Acetylhomoserine <-> H+ + Acetate + Selenocystathionine  (cytosol)
   Genes: HFBJIN_01360 or HFBJIN_03410

4. O-Acetyl-L-homoserine succinate-lyase (adding cysteine), EC 2.5.1.48
   O-Acetyl-L-homoserine + L-Cysteine <-> H+ + Acetate + Cystathionine  (cytosol)
   Genes: HFBJIN_01360 or HFBJIN_03410

5. O-Succinyl-L-homoserine succinate-lyase (adding cysteine), EC 2.5.1.48
   H+ + Succinate + Cystathionine <-> L-Cysteine + O-Succinyl-L-homoserine  (cytosol)
   Genes: HFBJIN_01360 or HFBJIN_03410
   KEGG R02508; MetaNetX MNXR107552

6. O-Succinyl-L-homoserine succinate-lyase (adding cysteine), EC 2.5.1.48
   L-Cysteine + O-Succinyl-L-homoserine <-> H+ + Succinate + (2R)-2-azaniumyl-4-{[(2R)-2-azaniumyl-2-carboxylatoethyl]sulfanyl}butanoate  (cytosol)
   Genes: HFBJIN_01360 or HFBJIN_03410

7. O4-succinyl-L-homoserine:L-selenocysteine Se-(3-amino-3-carboxypropyl)transferase, EC 2.5.1.48
   Selenocysteine + O-Succinylhomoserine <-> H+ + Succinate + Selenocystathionine  (cytosol)
   Genes: HFBJIN_01360 or HFBJIN_03410

8. O4-succinyl-L-homoserine:hydrogen sulfide S-(3-amino-3-carboxypropyl)transferase, EC 2.5.1.48
   H2S + O-Succinyl-L-homoserine <-> Succinate + Homocysteine  (cytosol)
   Genes: HFBJIN_01360 or HFBJIN_03410
   KEGG R01288; MetaNetX MNXR104382

9. O-phosphorylhomoserine:selenocysteine Se-(3-amino-3-carboxypropyl)transferase, EC 2.5.1.48
   Selenocysteine + O-Phosphorylhomoserine <-> Phosphate + H+ + Selenocystathionine  (cytosol)
   Genes: HFBJIN_01360 or HFBJIN_03410
   KEGG R04944; MetaNetX MNXR109239

10. O-succinylhomoserine lyase (methanethiol), EC 2.5.1.48
   MTTL + O-Succinyl-L-homoserine -> H+ + L-Methionine + Succinate  (cytosol)
   Genes: HFBJIN_01360 or HFBJIN_03410

Genes: HFBJIN_07225, HFBJIN_01360, HFBJIN_03410

Subsystem: L-methionine biosynthesis II (plants)